# De Novo Triacylglycerol Biosynthesis TG(i-20:0/i-15:0/10:0) (SMP0040446, PW041350)

Organism: Homo sapiens
Category: Metabolic

## Reactions
1. NADH + Dihydroxyacetone phosphate + Hydrogen Ion => NAD + Glycerol 3-phosphate; catalyst: Glycerol-3-phosphate dehydrogenase [NAD(+)], cytoplasmic (GPD1)
2. Isoeicosanoyl-CoA + Glycerol 3-phosphate => Coenzyme A + LPA(i-20:0/0:0); catalyst: Glycerol-3-phosphate acyltransferase 1, mitochondrial (GPAM)
3. LPA(i-20:0/0:0) + Isopentadecanoyl-CoA => Coenzyme A + PA(i-20:0/i-15:0); catalyst: 1-acyl-sn-glycerol-3-phosphate acyltransferase alpha (AGPAT1)
4. Water + PA(i-20:0/i-15:0) => DG(i-20:0/i-15:0/0:0) + Phosphate; catalyst: Phosphatidate phosphatase LPIN1 (LPIN1)
5. DG(i-20:0/i-15:0/0:0) + Decanoyl-CoA => Coenzyme A + TG(i-20:0/i-15:0/10:0); catalyst: Diacylglycerol O-acyltransferase 1 (DGAT1)

## Linked pathways
Glycolysis via Dihydroxyacetone phosphate

## Proteins
Glycerol-3-phosphate acyltransferase 1, mitochondrial (GPAM, Q9HCL2); Glycerol-3-phosphate dehydrogenase [NAD(+)], cytoplasmic (GPD1, P21695); 1-acyl-sn-glycerol-3-phosphate acyltransferase alpha (AGPAT1, Q99943); Diacylglycerol O-acyltransferase 1 (DGAT1, O75907); Phosphatidate phosphatase LPIN1 (LPIN1, Q14693)

## Metabolites
Coenzyme A; DG(i-20:0/i-15:0/0:0); Decanoyl-CoA; Dihydroxyacetone phosphate; Glycerol 3-phosphate; Hydrogen Ion; Isoeicosanoyl-CoA; Isopentadecanoyl-CoA; LPA(i-20:0/0:0); NAD; NADH; PA(i-20:0/i-15:0); Phosphate; TG(i-20:0/i-15:0/10:0); Water

## Summary
A triglyceride (TG, triacylglycerol, TAG, or triacylglyceride) is an ester derived from glycerol and three fatty acids. Triglycerides are the main constituents of body fat in humans and other animals, as well as vegetable fat. They are also present in the blood to enable the bidirectional transference of adipose fat and blood glucose from the liver, and are a major component of human skin oils. (Wikipedia) De novo biosynthesis of triglycerides is also known as the phosphatidic acid pathway, and it is mainly associated with the liver and adipose tissue. All membrane-localized enzymes are coloured dark green in the image. First, dihydroxyacetone phosphate (or glycerone phosphate) from glycolysis is used by the cytosolic enzyme glycerol-3-phosphate dehydrogenase [NAD(+)] to synthesize sn-glycerol 3-phosphate. Second, the mitochondrial outer membrane enzyme glycerol-3-phosphate acyltransferase esterifies an acyl-group to the sn-1 position of sn-glycerol 3-phosphate to form 1-acyl-sn-glycerol 3-phosphate (lysophosphatidic acid or LPA). The next three steps are localized to the endoplasmic reticulum membrane. The enzyme 1-acyl-sn-glycerol-3-phosphate acyltransferase converts LPA into phosphatidic acid (1,2-diacyl-sn-glycerol 3-phosphate) by esterifying an acyl-group to the sn-2 position of the glycerol backbone. Next, magnesium-dependent phosphatidate phosphatase catalyzes the conversion of phosphatidic acid into diacylglycerol. Last, the enzyme diacylglycerol O-acyltransferase synthesizes triacylglycerol from diacylglycerol and a fatty acyl-CoA.

## References
PMID 18238778, PMID 21873652, PMID 16214399, PMID 8944226, PMID 24549054, PMID 7772607, PMID 14702039, PMID 17974005